Cell Envelope Biosynthesis in an organism or community that the file does not name
Subsystem of ModelinRefCondition_hgbam_c (bgoli/cbmpy-dev), a genome-scale metabolic model of an organism or community that the file does not name. It holds 70 reactions.
The model file names no subsystems; reactions are grouped by the subsystem or pathway that their identifiers have in BiGG, VMH, KEGG or MetaCyc, so a group may be only a fragment of its pathway.

1. glutamine-fructose-6-phosphate transaminase, EC 2.6.1.16
   L-Glutamine + D-Fructose 6-phosphate → L-Glutamate + D-Glucosamine 6-phosphate  (cytosol)

2. phosphoglucosamine mutase, EC 5.4.2.10
   D-Glucosamine 1-phosphate ⇌ D-Glucosamine 6-phosphate  (cytosol)

3. glutamate racemase, EC 5.1.1.3
   D-Glutamate ⇌ L-Glutamate  (cytosol)

4. 3-oxoacyl-[acyl-carrier-protein] reductase (n-C4_0), EC 1.1.1.100
   H+ + Nicotinamide adenine dinucleotide phosphate - reduced + Acetoacetyl-ACP ⇌ (3R)-3-Hydroxyacyl-[acyl-carrier protein] + Nicotinamide adenine dinucleotide phosphate  (cytosol)

5. 3-hydroxyacyl-[acyl-carrier-protein] dehydratase (n-C4_0), EC 4.2.1.58
   (3R)-3-Hydroxyacyl-[acyl-carrier protein] → H2O + But-2-enoyl-[acyl-carrier protein]  (cytosol)

6. enoyl-[acyl-carrier-protein] reductase (NADPH) (n-C4_0), EC 2.3.1.86
   H+ + But-2-enoyl-[acyl-carrier protein] + Nicotinamide adenine dinucleotide phosphate - reduced → Nicotinamide adenine dinucleotide phosphate + Butyryl-ACP (n-C4_0ACP)  (cytosol)

7. 3-oxoacyl-[acyl-carrier-protein] synthase (n-C6_0), EC 2.3.1.86
   H+ + Malonyl-[acyl-carrier protein] + Butyryl-ACP (n-C4_0ACP) → CO2 + 3-Oxohexanoyl-[acyl-carrier protein] + acyl carrier protein  (cytosol)

8. 3-oxoacyl-[acyl-carrier-protein] reductase (n-C6_0), EC 1.1.1.100, 2.3.1.-, 2.3.1.85
   H+ + Nicotinamide adenine dinucleotide phosphate - reduced + 3-Oxohexanoyl-[acyl-carrier protein] ⇌ (R)-3-Hydroxyhexanoyl-[acyl-carrier protein] + Nicotinamide adenine dinucleotide phosphate  (cytosol)

9. 3-hydroxyacyl-[acyl-carrier-protein] dehydratase (n-C6_0), EC 2.3.1.-, 2.3.1.85, 2.3.1.86
   (R)-3-Hydroxyhexanoyl-[acyl-carrier protein] → H2O + trans-Hex-2-enoyl-[acyl-carrier protein]  (cytosol)

10. enoyl-[acyl-carrier-protein] reductase (NADPH) (n-C6_0), EC 2.3.1.86
   H+ + trans-Hex-2-enoyl-[acyl-carrier protein] + Nicotinamide adenine dinucleotide phosphate - reduced → Nicotinamide adenine dinucleotide phosphate + Hexanoyl-ACP (n-C6_0ACP)  (cytosol)

11. 3-oxoacyl-[acyl-carrier-protein] synthase (n-C8_0), EC 2.3.1.86
   H+ + Malonyl-[acyl-carrier protein] + Hexanoyl-ACP (n-C6_0ACP) → CO2 + 3-Oxooctanoyl-[acyl-carrier protein] + acyl carrier protein  (cytosol)

12. 3-oxoacyl-[acyl-carrier-protein] reductase (n-C8_0), EC 1.1.1.100, 2.3.1.-, 2.3.1.85
   H+ + Nicotinamide adenine dinucleotide phosphate - reduced + 3-Oxooctanoyl-[acyl-carrier protein] ⇌ (R)-3-Hydroxyoctanoyl-[acyl-carrier protein] + Nicotinamide adenine dinucleotide phosphate  (cytosol)

13. 3-hydroxyacyl-[acyl-carrier-protein] dehydratase (n-C8_0), EC 2.3.1.-, 2.3.1.85, 2.3.1.86
   (R)-3-Hydroxyoctanoyl-[acyl-carrier protein] → H2O + trans-Oct-2-enoyl-[acyl-carrier protein]  (cytosol)

14. enoyl-[acyl-carrier-protein] reductase (NADPH) (n-C8_0), EC 2.3.1.86
   H+ + trans-Oct-2-enoyl-[acyl-carrier protein] + Nicotinamide adenine dinucleotide phosphate - reduced → Nicotinamide adenine dinucleotide phosphate + Octanoyl-ACP (n-C8_0ACP)  (cytosol)

15. 3-oxoacyl-[acyl-carrier-protein] synthase (n-C10_0), EC 2.3.1.86
   H+ + Malonyl-[acyl-carrier protein] + Octanoyl-ACP (n-C8_0ACP) → CO2 + 3-Oxodecanoyl-[acyl-carrier protein] + acyl carrier protein  (cytosol)

16. 3-oxoacyl-[acyl-carrier-protein] reductase (n-C10_0), EC 1.1.1.100, 2.3.1.-, 2.3.1.85
   H+ + 3-Oxodecanoyl-[acyl-carrier protein] + Nicotinamide adenine dinucleotide phosphate - reduced ⇌ (R)-3-Hydroxydecanoyl-[acyl-carrier protein] + Nicotinamide adenine dinucleotide phosphate  (cytosol)

17. 3-hydroxyacyl-[acyl-carrier-protein] dehydratase (n-C10_0), EC 2.3.1.-, 2.3.1.85, 2.3.1.86
   (R)-3-Hydroxydecanoyl-[acyl-carrier protein] → H2O + trans-Dec-2-enoyl-[acyl-carrier protein]  (cytosol)

18. enoyl-[acyl-carrier-protein] reductase (NADPH) (n-C10_0), EC 2.3.1.86
   H+ + trans-Dec-2-enoyl-[acyl-carrier protein] + Nicotinamide adenine dinucleotide phosphate - reduced → Nicotinamide adenine dinucleotide phosphate + Decanoyl-ACP (n-C10_0ACP)  (cytosol)

19. 3-oxoacyl-[acyl-carrier-protein] synthase (n-C12_0), EC 2.3.1.86
   H+ + Malonyl-[acyl-carrier protein] + Decanoyl-ACP (n-C10_0ACP) → CO2 + 3-Oxododecanoyl-[acyl-carrier protein] + acyl carrier protein  (cytosol)

20. 3-oxoacyl-[acyl-carrier-protein] reductase (n-C12_0), EC 1.1.1.100, 2.3.1.-, 2.3.1.85
   H+ + Nicotinamide adenine dinucleotide phosphate - reduced + 3-Oxododecanoyl-[acyl-carrier protein] ⇌ (R)-3-Hydroxydodecanoyl-[acyl-carrier protein] + Nicotinamide adenine dinucleotide phosphate  (cytosol)

21. 3-hydroxyacyl-[acyl-carrier-protein] dehydratase (n-C12_0), EC 2.3.1.-, 2.3.1.85, 2.3.1.86
   (R)-3-Hydroxydodecanoyl-[acyl-carrier protein] → H2O + trans-Dodec-2-enoyl-[acyl-carrier protein]  (cytosol)

22. enoyl-[acyl-carrier-protein] reductase (NADPH) (n-C12_0), EC 2.3.1.86
   H+ + trans-Dodec-2-enoyl-[acyl-carrier protein] + Nicotinamide adenine dinucleotide phosphate - reduced → Nicotinamide adenine dinucleotide phosphate + Dodecanoyl-ACP (n-C12_0ACP)  (cytosol)

23. 3-oxoacyl-[acyl-carrier-protein] synthase (n-C14_0), EC 2.3.1.86
   H+ + Malonyl-[acyl-carrier protein] + Dodecanoyl-ACP (n-C12_0ACP) → CO2 + 3-Oxotetradecanoyl-[acyl-carrier protein] + acyl carrier protein  (cytosol)

24. 3-oxoacyl-[acyl-carrier-protein] reductase (n-C14_0), EC 1.1.1.100, 2.3.1.-, 2.3.1.85
   H+ + Nicotinamide adenine dinucleotide phosphate - reduced + 3-Oxotetradecanoyl-[acyl-carrier protein] → (R)-3-Hydroxytetradecanoyl-[acyl-carrier protein] + Nicotinamide adenine dinucleotide phosphate  (cytosol)

25. 3-hydroxyacyl-[acyl-carrier-protein] dehydratase (n-C14_0), EC 2.3.1.-, 2.3.1.85, 2.3.1.86
   (R)-3-Hydroxytetradecanoyl-[acyl-carrier protein] → H2O + trans-Tetradec-2-enoyl-[acyl-carrier protein]  (cytosol)

26. enoyl-[acyl-carrier-protein] reductase (NADPH) (n-C14_0), EC 2.3.1.86
   H+ + trans-Tetradec-2-enoyl-[acyl-carrier protein] + Nicotinamide adenine dinucleotide phosphate - reduced → Nicotinamide adenine dinucleotide phosphate + Myristoyl-ACP (n-C14_0ACP)  (cytosol)

27. 3-oxoacyl-[acyl-carrier-protein] synthase (n-C16_0), EC 2.3.1.86
   H+ + Malonyl-[acyl-carrier protein] + Myristoyl-ACP (n-C14_0ACP) → CO2 + 3-Oxohexadecanoyl-[acyl-carrier protein] + acyl carrier protein  (cytosol)

28. 3-oxoacyl-[acyl-carrier-protein] reductase (n-C16_0), EC 1.1.1.100, 2.3.1.-, 2.3.1.85
   H+ + Nicotinamide adenine dinucleotide phosphate - reduced + 3-Oxohexadecanoyl-[acyl-carrier protein] ⇌ R-3-hydroxypalmitoyl-[acyl-carrier protein] + Nicotinamide adenine dinucleotide phosphate  (cytosol)

29. 3-hydroxyacyl-[acyl-carrier-protein] dehydratase (n-C16_0), EC 2.3.1.-, 2.3.1.85, 2.3.1.86
   R-3-hydroxypalmitoyl-[acyl-carrier protein] → H2O + trans-Hexadec-2-enoyl-[acyl-carrier protein]  (cytosol)

30. enoyl-[acyl-carrier-protein] reductase (NADPH) (n-C16_0), EC 1.3.1.10
   H+ + trans-Hexadec-2-enoyl-[acyl-carrier protein] + Nicotinamide adenine dinucleotide phosphate - reduced → Nicotinamide adenine dinucleotide phosphate + Palmitoyl-ACP (n-C16_0ACP)  (cytosol)

31. 3-oxoacyl-[acyl-carrier-protein] synthase (n-C18_0), EC 2.3.1.41
   H+ + Malonyl-[acyl-carrier protein] + Palmitoyl-ACP (n-C16_0ACP) → CO2 + 3-Oxooctadecanoyl-[acyl-carrier protein] + acyl carrier protein  (cytosol)

32. 3-oxoacyl-[acyl-carrier-protein] reductase (n-C18_0), EC 1.1.1.100
   H+ + Nicotinamide adenine dinucleotide phosphate - reduced + 3-Oxooctadecanoyl-[acyl-carrier protein] → (R)-3-Hydroxyoctadecanoyl-[acyl-carrier protein] + Nicotinamide adenine dinucleotide phosphate  (cytosol)

33. 3-hydroxyacyl-[acyl-carrier-protein] dehydratase (n-C18_0), EC 2.3.1.-, 4.2.1.-, 4.2.1.61
   (R)-3-Hydroxyoctadecanoyl-[acyl-carrier protein] → H2O + trans-octadec-2-enoyl-[acyl-carrier protein]  (cytosol)

34. enoyl-[acyl-carrier-protein] reductase (NADPH) (n-C18_0), EC 1.3.1.10
   H+ + trans-octadec-2-enoyl-[acyl-carrier protein] + Nicotinamide adenine dinucleotide phosphate - reduced → Nicotinamide adenine dinucleotide phosphate + Octadecanoyl-ACP (n-C18_0ACP)  (cytosol)

35. trans-2-decenoyl-ACP isomerase
   trans-Dec-2-enoyl-[acyl-carrier protein] ⇌ cis-dec-3-enoyl-[acyl-carrier protein] (n-C10_1)  (cytosol)

36. 3-oxoacyl-[acyl-carrier-protein] synthase (n-C12_1), EC 2.3.1.41
   H+ + Malonyl-[acyl-carrier protein] + cis-dec-3-enoyl-[acyl-carrier protein] (n-C10_1) → CO2 + 3-oxo-cis-dodec-5-enoyl-[acyl-carrier protein] + acyl carrier protein  (cytosol)

37. 3-oxoacyl-[acyl-carrier-protein] reductase (n-C12_1), EC 1.1.1.100
   H+ + Nicotinamide adenine dinucleotide phosphate - reduced + 3-oxo-cis-dodec-5-enoyl-[acyl-carrier protein] → (R)-3-hydroxy-cis-dodec-5-enoyl-[acyl-carrier protein] + Nicotinamide adenine dinucleotide phosphate  (cytosol)

38. 3-hydroxyacyl-[acyl-carrier-protein] dehydratase (n-C12_1), EC 4.2.1.61
   (R)-3-hydroxy-cis-dodec-5-enoyl-[acyl-carrier protein] → H2O + trans-3-cis-5-dodecenoyl-[acyl-carrier protein]  (cytosol)

39. enoyl-[acyl-carrier-protein] reductase (NADPH) (n-C12_1), EC 1.3.1.10
   H+ + trans-3-cis-5-dodecenoyl-[acyl-carrier protein] + Nicotinamide adenine dinucleotide phosphate - reduced → Nicotinamide adenine dinucleotide phosphate + cis-dodec-5-enoyl-[acyl-carrier protein] (n-C12_1)  (cytosol)

40. 3-oxoacyl-[acyl-carrier-protein] synthase (n-C14_1), EC 2.3.1.41
   H+ + Malonyl-[acyl-carrier protein] + cis-dodec-5-enoyl-[acyl-carrier protein] (n-C12_1) → CO2 + 3-oxo-cis-myristol-7-eoyl-[acyl-carrier protein] + acyl carrier protein  (cytosol)

41. 3-oxoacyl-[acyl-carrier-protein] reductase (n-C14_1), EC 1.1.1.100
   H+ + Nicotinamide adenine dinucleotide phosphate - reduced + 3-oxo-cis-myristol-7-eoyl-[acyl-carrier protein] → (R)-3-hydroxy-cis-myristol-7-eoyl-[acyl-carrier protein] + Nicotinamide adenine dinucleotide phosphate  (cytosol)

42. 3-hydroxyacyl-[acyl-carrier-protein] dehydratase (n-C14_1), EC 4.2.1.61
   (R)-3-hydroxy-cis-myristol-7-eoyl-[acyl-carrier protein] → H2O + trans-3-cis-7-myristoleoyl-[acyl-carrier protein]  (cytosol)

43. enoyl-[acyl-carrier-protein] reductase (NADPH) (n-C14_1), EC 1.3.1.10
   H+ + trans-3-cis-7-myristoleoyl-[acyl-carrier protein] + Nicotinamide adenine dinucleotide phosphate - reduced → Nicotinamide adenine dinucleotide phosphate + cis-tetradec-7-enoyl-[acyl-carrier protein] (n-C14_1)  (cytosol)

44. 3-oxoacyl-[acyl-carrier-protein] synthase (n-C16_1), EC 2.3.1.41
   H+ + Malonyl-[acyl-carrier protein] + cis-tetradec-7-enoyl-[acyl-carrier protein] (n-C14_1) → CO2 + 3-oxo-cis-palm-9-eoyl-[acyl-carrier protein] + acyl carrier protein  (cytosol)

45. 3-oxoacyl-[acyl-carrier-protein] reductase (n-C16_1), EC 1.1.1.100
   H+ + Nicotinamide adenine dinucleotide phosphate - reduced + 3-oxo-cis-palm-9-eoyl-[acyl-carrier protein] → (R)-3-hydroxy-cis-palm-9-eoyl-[acyl-carrier protein] + Nicotinamide adenine dinucleotide phosphate  (cytosol)

46. 3-hydroxyacyl-[acyl-carrier-protein] dehydratase (n-C16_1), EC 4.2.1.61
   (R)-3-hydroxy-cis-palm-9-eoyl-[acyl-carrier protein] → H2O + trans-3-cis-9-palmitoleoyl-[acyl-carrier protein]  (cytosol)

47. enoyl-[acyl-carrier-protein] reductase (NADPH) (n-C16_1), EC 1.3.1.10
   H+ + trans-3-cis-9-palmitoleoyl-[acyl-carrier protein] + Nicotinamide adenine dinucleotide phosphate - reduced → Nicotinamide adenine dinucleotide phosphate + cis-hexadec-9-enoyl-[acyl-carrier protein] (n-C16_1)  (cytosol)

48. 3-oxoacyl-[acyl-carrier-protein] synthase (n-C18_1), EC 2.3.1.179
   H+ + Malonyl-[acyl-carrier protein] + cis-hexadec-9-enoyl-[acyl-carrier protein] (n-C16_1) → CO2 + 3-oxo-cis-vacc-11-enoyl-[acyl-carrier protein] + acyl carrier protein  (cytosol)

49. 3-oxoacyl-[acyl-carrier-protein] reductase (n-C18_1), EC 1.1.1.100
   H+ + Nicotinamide adenine dinucleotide phosphate - reduced + 3-oxo-cis-vacc-11-enoyl-[acyl-carrier protein] → (R)-3-hydroxy-cis-vacc-11-enoyl-[acyl-carrier protein] + Nicotinamide adenine dinucleotide phosphate  (cytosol)

50. 3-hydroxyacyl-[acyl-carrier-protein] dehydratase (n-C18_1), EC 4.2.1.61
   (R)-3-hydroxy-cis-vacc-11-enoyl-[acyl-carrier protein] → H2O + trans-3-cis-11-vacceoyl-[acyl-carrier protein]  (cytosol)

51. enoyl-[acyl-carrier-protein] reductase (NADPH) (n-C18_1), EC 1.3.1.10
   H+ + trans-3-cis-11-vacceoyl-[acyl-carrier protein] + Nicotinamide adenine dinucleotide phosphate - reduced → Nicotinamide adenine dinucleotide phosphate + cis-octadec-11-enoyl-[acyl-carrier protein] (n-C18_1)  (cytosol)

52. D-alanine-D-alanine ligase (reversible), EC 6.3.2.4
   ATP + 2 D-Alanine ⇌ ADP + H+ + Phosphate + D-Alanyl-D-alanine  (cytosol)

53. UDP-N-acetylmuramoyl-L-alanyl-D-glutamyl-meso-2,6-diaminopimeloyl-D-alanyl-D-alanine synthetase, EC 6.3.2.10
   ATP + D-Alanyl-D-alanine + UDP-N-acetylmuramoyl-L-alanyl-D-gamma-glutamyl-meso-2,6-diaminopimelate → ADP + H+ + Phosphate + UDP-N-acetylmuramoyl-L-alanyl-D-glutamyl-meso-2,6-diaminopimeloyl-D-alanyl-D-alanine  (cytosol)

54. phospho-N-acetylmuramoyl-pentapeptide-transferase (meso-2,6-diaminopimelate), EC 2.7.8.13
   Undecaprenyl phosphate + UDP-N-acetylmuramoyl-L-alanyl-D-glutamyl-meso-2,6-diaminopimeloyl-D-alanyl-D-alanine → UMP + Undecaprenyl-diphospho-N-acetylmuramoyl-L-alanyl-D-glutamyl-meso-2,6-diaminopimeloyl-D-alanyl-D-alanine  (cytosol)

55. UDP-N-acetylglucosamine-N-acetylmuramyl-(pentapeptide)pyrophosphoryl-undecaprenol N-acetylglucosamine transferase, EC 2.4.1.227
   Undecaprenyl-diphospho-N-acetylmuramoyl-L-alanyl-D-glutamyl-meso-2,6-diaminopimeloyl-D-alanyl-D-alanine + UDP-N-acetyl-D-glucosamine → H+ + UDP + Undecaprenyl-diphospho-N-acetylmuramoyl-(N-acetylglucosamine)-L-ala-D-glu-meso-2,6-diaminopimeloyl-D-ala-D-ala  (cytosol)

56. mannose-1-phosphate guanylyltransferase(GDP), EC 2.7.7.22
   H+ + GDP + D-Mannose 1-phosphate → Phosphate + GDP-D-mannose  (cytosol)

57. GDP-D-mannose dehydratase, EC 4.2.1.47
   GDP-D-mannose → H2O + GDP-4-dehydro-6-deoxy-D-mannose  (cytosol)

58. undecaprenyl-diphosphatase
   H2O + Undecaprenyl diphosphate → H+ + Phosphate + Undecaprenyl phosphate  (cytosol)

59. glucose-1-phosphate thymidylyltransferase, EC 2.7.7.24
   H+ + dTTP + D-Glucose 1-phosphate → Diphosphate + dTDPglucose  (cytosol)

60. dTDPglucose 4,6-dehydratase, EC 4.2.1.46
   dTDPglucose → H2O + dTDP-4-dehydro-6-deoxy-D-glucose  (cytosol)

61. dTDP-4-dehydrorhamnose 3,5-epimerase, EC 5.1.3.13
   dTDP-4-dehydro-6-deoxy-D-glucose → dTDP-4-dehydro-6-deoxy-L-mannose  (cytosol)

62. dTDP-4-dehydrorhamnose reductase, EC 1.1.1.133
   H+ + Nicotinamide adenine dinucleotide phosphate - reduced + dTDP-4-dehydro-6-deoxy-L-mannose → Nicotinamide adenine dinucleotide phosphate + dTDP-L-rhamnose  (cytosol)

63. myo-inositol 1-phosphatase, EC 3.1.3.25
   H2O + 1D-myo-Inositol 1-phosphate → Phosphate + myo-Inositol  (cytosol)

64. glucosamine-1-phosphate N-acetyltransferase, EC 2.3.1.157, 2.3.1.4
   Acetyl-CoA + D-Glucosamine 1-phosphate → H+ + Coenzyme A + N-Acetyl-D-glucosamine 1-phosphate  (cytosol)

65. UDP-N-acetylglucosamine diphosphorylase, EC 2.7.7.23
   H+ + UTP + N-Acetyl-D-glucosamine 1-phosphate → Diphosphate + UDP-N-acetyl-D-glucosamine  (cytosol)

66. UDP-N-acetylglucosamine 1-carboxyvinyltransferase, EC 2.5.1.7
   Phosphoenolpyruvate + UDP-N-acetyl-D-glucosamine → Phosphate + UDP-N-acetyl-3-O-(1-carboxyvinyl)-D-glucosamine  (cytosol)

67. UDP-N-acetylenolpyruvoylglucosamine reductase, EC 1.3.1.98
   H+ + Nicotinamide adenine dinucleotide phosphate - reduced + UDP-N-acetyl-3-O-(1-carboxyvinyl)-D-glucosamine → Nicotinamide adenine dinucleotide phosphate + UDP-N-acetylmuramate  (cytosol)

68. UDP-N-acetylmuramoyl-L-alanine synthetase, EC 6.3.2.8
   ATP + L-Alanine + UDP-N-acetylmuramate → ADP + H+ + Phosphate + UDP-N-acetylmuramoyl-L-alanine  (cytosol)

69. UDP-N-acetylmuramoyl-L-alanyl-D-glutamate synthetase, EC 6.3.2.9
   ATP + D-Glutamate + UDP-N-acetylmuramoyl-L-alanine → ADP + H+ + Phosphate + UDP-N-acetylmuramoyl-L-alanyl-D-glutamate  (cytosol)

70. UDP-N-acetylmuramoyl-L-alanyl-D-glutamyl-meso-2,6-diaminopimelate synthetase, EC 6.3.2.13
   ATP + meso-2,6-Diaminoheptanedioate + UDP-N-acetylmuramoyl-L-alanyl-D-glutamate → ADP + H+ + Phosphate + UDP-N-acetylmuramoyl-L-alanyl-D-gamma-glutamyl-meso-2,6-diaminopimelate  (cytosol)